Path2Models BMID000000142773: D-Alanine metabolism
Organism: Nostoc sp. PCC 7107
2 reactions and 2 genes.
The model assigns no subsystems; reactions are grouped by the KEGG pathway of their KEGG reaction, so a group may be only a fragment of its pathway. Arrows are two-way because the pipeline did not curate directions.

1. D-alanine:D-alanine ligase (ADP-forming), EC 6.3.2.4
   H(+) + D-alanyl-D-alanine + ADP + phosphate ⇌ 2 D-alanine zwitterion + ATP  (intracellular)
   Genes: Nos7107_0678

2. alanine racemase, EC 5.1.1.1
   D-alanine zwitterion ⇌ L-alanine zwitterion  (intracellular)
   Genes: Nos7107_4397

Genes: Nos7107_0678, Nos7107_4397